One subsystem of gapfilled_cpd15500_c0 (C-CoMP-STC/GEM-mit1002), a genome-scale metabolic model of an organism or community that the file does not name: 10 reactions and 2 genes.
The model file names no subsystems; reactions are grouped by the subsystem or pathway that their identifiers have in BiGG, VMH, KEGG or MetaCyc, so a group may be only a fragment of its pathway.

1. L-Lysine 2,3-aminomutase, EC 5.4.3.2
   L-Lysine <-> L-beta-Lysine  (cytosol)
   Genes: 661

2. Butanoyl-CoA:(acceptor) 2,3-oxidoreductase, EC 1.3.1.44, 1.3.8.1
   NADH + H+ + Crotonyl-CoA -> NAD + Butyryl-CoA  (cytosol)
   Genes: 3377

3. Butanoyl-CoA:acetoacetate CoA-transferase, EC 2.8.3.9
   Butyryl-CoA + Acetoacetate <-> Butyrate + Acetoacetyl-CoA  (cytosol)

4. 6-Amino-2-oxohexanoate cyclation
   2-Oxo-6-aminocaproate -> H2O + H+ + delta1-Piperideine-2-carboxylate  (cytosol)

5. 5-Aminopentanamide amidohydrolase, EC 3.5.1.30
   H2O + 5-Aminopentanamide -> NH3 + 5-Aminopentanoate  (cytosol)

6. 5-Aminopentanoate:2-oxoglutarate aminotransferase, EC 2.6.1.48
   2-Oxoglutarate + 5-Aminopentanoate <-> L-Glutamate + 5-Oxopentanoate  (cytosol)

7. glutarate-semialdehyde:NAD+ oxidoreductase, EC 1.2.1.20
   H2O + NAD + 5-Oxopentanoate <-> NADH + 2 H+ + Glutarate  (cytosol)

8. L-Pipecolate:oxygen 1,6-oxidoreductase, EC 1.5.3.7
   O2 + L-Pipecolate -> H2O2 + H+ + delta1-Piperideine-6-L-carboxylate  (cytosol)

9. lysine racemase, EC 5.1.1.5, 5.1.1.9
   L-Lysine <-> D-Lysine  (cytosol)

10. L-lysine carboxy-lyase (cadaverine-forming), EC 4.1.1.18
   L-Lysine + H+ -> CO2 + Cadaverine  (cytosol)

Genes: 661, 3377

Subsystem: Lysine degradation